A KEGG organism pathway
Organism: Pseudomonas aeruginosa B136-33 (Prokaryotes > Bacteria > other Gammaproteobacteria > Pseudomonas) (part 2 of 3)
Genes are placed on KEGG's reference pathway by orthology. The organism may not use every step.

[Reaction sequence 18 (genes listed for only part of it)]
(2) 3-(Methylthio)propanoate <=> 3-(Methylthio)propanoyl-CoA. ATP + 3-(Methylthio)propanoate + CoA <=> AMP + Diphosphate + 3-(Methylthio)propanoyl-CoA (R10820, EC 6.2.1.44). Catalysed by 3-(methylthio)propionyl---CoA ligase: G655_03715, G655_14020.
(3) 3-(Methylthio)propanoyl-CoA <=> 3-(Methylthio)acryloyl-CoA. 3-(Methylthio)propanoyl-CoA + Acceptor <=> 3-(Methylthio)acryloyl-CoA + Reduced acceptor (R11130, EC 1.3.99.41). Catalysed by 3-(methylsulfanyl)propanoyl-CoA dehydrogenase: G655_02555, G655_02560, G655_02565, G655_03710, G655_18745, G655_27310.
(4) 3-(Methylthio)acryloyl-CoA <=> Methanethiol + Acetaldehyde. Reaction R10936. No gene is listed for this step.

[Further reactions]
* Acetyl-CoA <=> Malonyl-CoA. ATP + Acetyl-CoA + HCO3- <=> ADP + Orthophosphate + Malonyl-CoA (R00742, EC 6.4.1.2). Catalysed by acetyl-CoA carboxylase, biotin carboxylase subunit: G655_02505, G655_25570; acetyl-CoA carboxylase carboxyl transferase subunit alpha: G655_06600; acetyl-CoA carboxylase carboxyl transferase subunit beta: G655_09235; acetyl-CoA carboxylase biotin carboxyl carrier protein: G655_02500, G655_25565.
* 3-Hydroxypropionyl-CoA <=> Propenoyl-CoA. 3-Hydroxypropionyl-CoA <=> Propenoyl-CoA + H2O (R03045, EC 4.2.1.17). Catalysed by enoyl-CoA hydratase: G655_06840, G655_17065; 3-hydroxyacyl-CoA dehydrogenase / enoyl-CoA hydratase / 3-hydroxybutyryl-CoA epimerase: G655_16485; 3-hydroxyacyl-CoA dehydrogenase / enoyl-CoA hydratase / 3-hydroxybutyryl-CoA epimerase / enoyl-CoA isomerase: fadB.
* Propenoyl-CoA <=> Propanoyl-CoA. Propanoyl-CoA + NADP+ <=> Propenoyl-CoA + NADPH + H+ (R00919, EC 1.3.1.-). Catalysed by acrylyl-CoA reductase (NADPH): G655_15990.
* (R)-3-Hydroxybutanoyl-CoA <=> Crotonoyl-CoA. (R)-3-Hydroxybutanoyl-CoA <=> Crotonoyl-CoA + H2O (R03027, EC 4.2.1.55). Catalysed by 3-hydroxybutyryl-CoA dehydratase: G655_08265.
* Oxaloacetate + Acetyl-CoA <=> Citrate. Citrate + CoA <=> Acetyl-CoA + H2O + Oxaloacetate (R00351, EC 2.3.3.1, 2.3.3.5). Catalysed by citrate synthase: gltA (G655_17310); 2-methylcitrate synthase: G655_21380.
* Isocitrate <=> Oxalosuccinate. Isocitrate + NADP+ <=> Oxalosuccinate + NADPH + H+ (R01899, EC 1.1.1.42). Catalysed by isocitrate dehydrogenase: G655_11880, G655_11885.
* Oxalosuccinate <=> 2-Oxoglutarate. Oxalosuccinate <=> 2-Oxoglutarate + CO2 (R00268, EC 1.1.1.42). Catalysed by isocitrate dehydrogenase: G655_11880, G655_11885.
* 2-Oxoglutarate <=> L-Glutamate. L-Glutamate + NADP+ + H2O <=> 2-Oxoglutarate + Ammonia + NADPH + H+ (R00248, EC 1.4.1.13, 1.4.1.4). Catalysed by glutamate dehydrogenase (NADP+): G655_24175; glutamate synthase (NADPH) large chain: gltB (G655_26530); glutamate synthase (NADPH) small chain: gltD (G655_26525).
* Delta1-Piperideine-2-carboxylate <=> L-Pipecolate. L-Pipecolate + NADP+ <=> Delta1-Piperideine-2-carboxylate + NADPH + H+ (R02203, EC 1.5.1.21). Catalysed by delta1-piperideine-2-carboxylate reductase: G655_18910.
* L-Pipecolate <=> (S)-2,3,4,5-Tetrahydropyridine-2-carboxylate. (S)-2,3,4,5-Tetrahydropyridine-2-carboxylate <=> L-Pipecolate (R08414). Catalysed by L-pipecolate oxidase: G655_20145.
* L-2-Aminoadipate 6-semialdehyde <=> L-2-Aminoadipate (R13037). Catalysed by L-aminoadipate-semialdehyde dehydrogenase: G655_20150.
* 2-(1,2-Epoxy-1,2-dihydrophenyl)acetyl-CoA <=> 2-Oxepin-2(3H)-ylideneacetyl-CoA (R09837, EC 5.3.3.18). Catalysed by 2-(1,2-epoxy-1,2-dihydrophenyl)acetyl-CoA isomerase: G655_26245.
* 3-Oxo-5,6-dehydrosuberyl-CoA <=> 5-Carboxy-2-pentenoyl-CoA. 3-Oxo-5,6-dehydrosuberyl-CoA + CoA <=> 5-Carboxy-2-pentenoyl-CoA + Acetyl-CoA (R09839, EC 2.3.1.223). Catalysed by 2-(1,2-epoxy-1,2-dihydrophenyl)acetyl-CoA isomerase: G655_26245.
* 5-Carboxy-2-pentenoyl-CoA <=> (3S)-3-Hydroxyadipyl-CoA. 5-Carboxy-2-pentenoyl-CoA + H2O <=> (3S)-3-Hydroxyadipyl-CoA (R06942, EC 4.2.1.17). Catalysed by enoyl-CoA hydratase: G655_06840, G655_17065; 3-hydroxyacyl-CoA dehydrogenase / enoyl-CoA hydratase / 3-hydroxybutyryl-CoA epimerase: G655_16485; 3-hydroxyacyl-CoA dehydrogenase / enoyl-CoA hydratase / 3-hydroxybutyryl-CoA epimerase / enoyl-CoA isomerase: fadB.
* (3S)-3-Hydroxyadipyl-CoA <=> 3-Oxoadipyl-CoA. (3S)-3-Hydroxyadipyl-CoA + NAD+ <=> 3-Oxoadipyl-CoA + NADH + H+ (R06941, EC 1.1.1.157, 1.1.1.35). Catalysed by 3-hydroxybutyryl-CoA dehydrogenase: G655_06845, G655_17070; 3-hydroxyacyl-CoA dehydrogenase / enoyl-CoA hydratase / 3-hydroxybutyryl-CoA epimerase: G655_16485; 3-hydroxyacyl-CoA dehydrogenase / enoyl-CoA hydratase / 3-hydroxybutyryl-CoA epimerase / enoyl-CoA isomerase: fadB.
* 3-Oxoadipyl-CoA <=> Succinyl-CoA. Succinyl-CoA + Acetyl-CoA <=> CoA + 3-Oxoadipyl-CoA (R00829, EC 2.3.1.16, 2.3.1.174). Catalysed by acetyl-CoA acyltransferase: G655_07445, fadA, G655_10095; 3-oxoadipyl-CoA thiolase: G655_01125.
* Acetate <=> Acetyl-CoA. ATP + Acetate + CoA <=> AMP + Diphosphate + Acetyl-CoA (R00235, EC 6.2.1.1). Catalysed by acetyl-CoA synthetase: G655_12240, G655_20915, G655_24945.
* 10-Formyltetrahydrofolate <=> 5,10-Methenyltetrahydrofolate. 5,10-Methenyltetrahydrofolate + H2O <=> 10-Formyltetrahydrofolate + H+ (R01655, EC 3.5.4.9). Catalysed by methylenetetrahydrofolate dehydrogenase (NADP+) / methenyltetrahydrofolate cyclohydrolase: G655_16185.
* 5,10-Methenyltetrahydrofolate <=> 5,10-Methylenetetrahydrofolate. 5,10-Methylenetetrahydrofolate + NADP+ <=> 5,10-Methenyltetrahydrofolate + NADPH (R01220, EC 1.5.1.5). Catalysed by methylenetetrahydrofolate dehydrogenase (NADP+) / methenyltetrahydrofolate cyclohydrolase: G655_16185.
* 5,10-Methylenetetrahydrofolate <=> 5-Methyltetrahydrofolate. 5-Methyltetrahydrofolate + NAD+ <=> 5,10-Methylenetetrahydrofolate + NADH + H+ (R07168, EC 1.5.1.54). Catalysed by methylenetetrahydrofolate reductase (NADH): G655_02190.
* 5-Aminopentanal <=> 5-Aminopentanoate. 5-Aminopentanal + NAD+ + H2O <=> 5-Aminopentanoate + NADH + H+ (R12215, EC 1.2.1.19). Catalysed by aminobutyraldehyde dehydrogenase: G655_13995.
* Nicotinate <=> 6-Hydroxynicotinate. Nicotinate + H2O + 2 Ferricytochrome <=> 6-Hydroxynicotinate + 2 Ferrocytochrome + 2 H+ (R09473, EC 1.17.2.1). Catalysed by nicotinate dehydrogenase subunit A: G655_17200; nicotinate dehydrogenase subunit B: G655_17205.
* p-Cumate <=> cis-2,3-Dihydroxy-2,3-dihydro-p-cumate. p-Cumate + Oxygen + NADH + H+ <=> cis-2,3-Dihydroxy-2,3-dihydro-p-cumate + NAD+ (R05247, EC 1.14.12.25). Catalysed by p-cumate 2,3-dioxygenase subunit alpha: G655_14685; p-cumate 2,3-dioxygenase subunit beta: G655_14675.
* 3-Oxopropanoate <=> Acetyl-CoA. 3-Oxopropanoate + CoA + NAD+ <=> Acetyl-CoA + CO2 + NADH + H+ (R00705, EC 1.2.1.18, 1.2.1.27). Catalysed by malonate-semialdehyde dehydrogenase (acetylating) / methylmalonate-semialdehyde dehydrogenase: G655_00660, G655_06945, G655_21635.
* 3-Oxopropanoate <=> Acetyl-CoA. 3-Oxopropanoate + CoA + NADP+ <=> Acetyl-CoA + CO2 + NADPH + H+ (R00706, EC 1.2.1.18). Catalysed by malonate-semialdehyde dehydrogenase (acetylating) / methylmalonate-semialdehyde dehydrogenase: G655_00660, G655_06945, G655_21635.
* Oxaloacetate <=> Phosphoenolpyruvate. ATP + Oxaloacetate <=> ADP + Phosphoenolpyruvate + CO2 (R00341, EC 4.1.1.49). Catalysed by phosphoenolpyruvate carboxykinase (ATP): G655_27335.
* (S)-Malate <=> Pyruvate + CO2. (S)-Malate + NADP+ <=> Pyruvate + CO2 + NADPH + H+ (R00216, EC 1.1.1.40). Catalysed by malate dehydrogenase (oxaloacetate-decarboxylating)(NADP+): G655_26580.
* Nitrate <=> Nitrite. Nitrate + Hydroquinone <=> Nitrite + Quinone + H2O (R09497, EC 1.7.5.1). Catalysed by nitrate reductase / nitrite oxidoreductase, alpha subunit: narG; nitrate reductase / nitrite oxidoreductase, beta subunit: narH; nitrate reductase gamma subunit: G655_05345.
* Thiosulfate <=> Tetrathionate. 2 Thiosulfate + 2 Ferricytochrome c <=> Tetrathionate + 2 Ferrocytochrome c (R00029, EC 1.8.2.2). Catalysed by thiosulfate dehydrogenase: G655_12625, G655_24090.
* Acetaldehyde <=> Acetate. Acetaldehyde + NAD+ + H2O <=> Acetate + NADH + H+ (R00710, EC 1.2.1.3). Catalysed by aldehyde dehydrogenase (NAD+): G655_25835.
* Acetate <=> Acetyl-CoA. ATP + Acetate + CoA <=> ADP + Acetyl-CoA + Orthophosphate (R00229, EC 6.2.1.13). Catalysed by acetate---CoA ligase (ADP-forming): G655_20210, G655_26235.
* Acetaldehyde <=> Acetate. Acetaldehyde + NADP+ + H2O <=> Acetate + NADPH + H+ (R00711, EC 1.2.1.-). Catalysed by aldehyde dehydrogenase: G655_04570, G655_15185.
* Glycolate <=> Glyoxylate. Glycolate + NADP+ <=> Glyoxylate + NADPH + H+ (R00465, EC 1.1.1.79). Catalysed by glyoxylate/hydroxypyruvate/2-ketogluconate reductase: G655_05215.
* Glycolate <=> Glyoxylate. Glycolate + Oxygen <=> Glyoxylate + Hydrogen peroxide (R00475, EC 1.1.3.15). Catalysed by glycolate dehydrogenase FAD-linked subunit: G655_28175; glycolate dehydrogenase FAD-binding subunit: glcE (G655_28170); glycolate dehydrogenase iron-sulfur subunit: glcF (G655_28165).
* Glycolate <=> Glyoxylate. Glycolate + Acceptor <=> Glyoxylate + Reduced acceptor (R00476, EC 1.1.99.14). Catalysed by glycolate dehydrogenase FAD-linked subunit: G655_28175; glycolate dehydrogenase FAD-binding subunit: glcE; glycolate dehydrogenase iron-sulfur subunit: glcF.
* Glycolate <=> Glyoxylate. Glycolate + NAD+ <=> Glyoxylate + NADH + H+ (R00717, EC 1.1.1.29). Catalysed by glycerate dehydrogenase: G655_24400.
* Succinate <=> Succinyl-CoA. Succinyl-CoA + Acetate <=> Acetyl-CoA + Succinate (R10343, EC 2.8.3.18). Catalysed by succinyl-CoA:acetate CoA-transferase: G655_28640.
* Fumarate + Acetoacetate <=> 4-Fumarylacetoacetate. Acetoacetate + Fumarate <=> 4-Fumarylacetoacetate + H2O (R01364, EC 3.7.1.2). Catalysed by fumarylacetoacetase: G655_15065.
* (S)-Malate <=> Glyoxylate. (S)-Malate + CoA <=> Acetyl-CoA + H2O + Glyoxylate (R00472, EC 2.3.3.9). Catalysed by malate synthase: G655_02445.
* Pyruvate <=> Phosphoenolpyruvate. ATP + Pyruvate <=> ADP + Phosphoenolpyruvate (R00200, EC 2.7.1.40). Catalysed by pyruvate kinase: G655_17725, G655_22265.
* Phosphonoacetaldehyde <=> Acetaldehyde. Phosphonoacetaldehyde + H2O <=> Acetaldehyde + Orthophosphate (R00747, EC 3.11.1.1). Catalysed by phosphonoacetaldehyde hydrolase: G655_18610.
* Pyruvate <=> Acetyl-CoA. Pyruvate + CoA + NAD+ <=> Acetyl-CoA + CO2 + NADH + H+ (R00209, EC 1.2.1.104). Catalysed by pyruvate dehydrogenase E1 component: aceE (G655_26425); dihydrolipoyl dehydrogenase: G655_13795, G655_17275, G655_25475; pyruvate dehydrogenase E2 component (dihydrolipoyllysine-residue acetyltransferase): G655_03940, G655_26430.
* Pyruvate + Succinate semialdehyde <=> 2,4-Dihydroxyhept-2-enedioate. Succinate semialdehyde + Pyruvate <=> 2,4-Dihydroxyhept-2-enedioate (R01647, EC 4.1.2.52). Catalysed by 4-hydroxy-2-oxoheptanedioate aldolase: G655_04060.
* Succinate semialdehyde <=> Succinate. Succinate semialdehyde + NAD+ + H2O <=> Succinate + NADH + H+ (R00713, EC 1.2.1.16). Catalysed by succinate-semialdehyde dehydrogenase / glutarate-semialdehyde dehydrogenase: gabD.
* Succinate semialdehyde <=> Succinate. Succinate semialdehyde + NADP+ + H2O <=> Succinate + NADPH + H+ (R00714, EC 1.2.1.16, 1.2.1.79). Catalysed by succinate-semialdehyde dehydrogenase / glutarate-semialdehyde dehydrogenase: gabD.
* (S)-3-Hydroxybutanoyl-CoA <=> Acetoacetyl-CoA. (S)-3-Hydroxybutanoyl-CoA + NADP+ <=> Acetoacetyl-CoA + NADPH + H+ (R01976, EC 1.1.1.157). Catalysed by 3-hydroxybutyryl-CoA dehydrogenase: G655_06845, G655_17070.
* 4-Methylcatechol <=> 3-Methyl-cis,cis-hexadienedioate. 4-Methylcatechol + Oxygen <=> 3-Methyl-cis,cis-hexadienedioate (R05299, EC 1.13.11.1). Catalysed by catechol 1,2-dioxygenase: G655_12495.
* 3-Methyl-cis,cis-hexadienedioate <=> 3-Methylmuconolactone (R09229, EC 5.5.1.1). Catalysed by muconate cycloisomerase: G655_12485.
* Adipyl-CoA <=> 5-Carboxy-2-pentenoyl-CoA. Adipyl-CoA + FAD <=> 5-Carboxy-2-pentenoyl-CoA + FADH2 (R06943, EC 1.3.99.-). Catalysed by acyl-CoA dehydrogenase: G655_17055.
* L-Glutamate <=> L-Glutamine. 2 L-Glutamate + NADP+ <=> L-Glutamine + 2-Oxoglutarate + NADPH + H+ (R00114, EC 1.4.1.13). Catalysed by glutamate synthase (NADPH) large chain: gltB; glutamate synthase (NADPH) small chain: gltD.
* L-Glutamate <=> 2-Oxoglutarate. L-Glutamate + NAD+ + H2O <=> 2-Oxoglutarate + Ammonia + NADH + H+ (R00243, EC 1.4.1.2). Catalysed by glutamate dehydrogenase: G655_09460.
* 2-Oxoglutarate <=> Succinyl-CoA. 2-Oxoglutarate + CoA + NAD+ <=> Succinyl-CoA + CO2 + NADH + H+ (R08549, EC 1.2.1.105). Catalysed by 2-oxoglutarate dehydrogenase E1 component: sucA (G655_17285); dihydrolipoyl dehydrogenase: G655_13795, G655_17275, G655_25475; 2-oxoglutarate dehydrogenase E2 component (dihydrolipoamide succinyltransferase): G655_17280.
* 4-Aminobutanoate <=> Succinate semialdehyde. 4-Aminobutanoate + 2-Oxoglutarate <=> Succinate semialdehyde + L-Glutamate (R01648, EC 2.6.1.19). Catalysed by 5-aminovalerate/4-aminobutyrate aminotransferase: G655_01340.
* L-Glutamate <=> L-Glutamyl-tRNA(Glu). tRNA(Glu) + L-Glutamate + ATP <=> L-Glutamyl-tRNA(Glu) + Diphosphate + AMP (R05578, EC 6.1.1.17). Catalysed by glutamyl-tRNA synthetase: gltX (G655_09125).
* L-Glutamyl-tRNA(Glu) <=> (S)-4-Amino-5-oxopentanoate. L-Glutamyl-tRNA(Glu) + NADPH + H+ <=> (S)-4-Amino-5-oxopentanoate + tRNA(Glu) + NADP+ (R04109, EC 1.2.1.70). Catalysed by glutamyl-tRNA reductase: hemA (G655_24610).
* (S)-4-Amino-5-oxopentanoate <=> 5-Aminolevulinate. 5-Aminolevulinate <=> (S)-4-Amino-5-oxopentanoate (R02272, EC 5.4.3.8). Catalysed by glutamate-1-semialdehyde 2,1-aminomutase: G655_04240, G655_04790, G655_29030.
* 5-Aminolevulinate <=> Porphobilinogen. 2 5-Aminolevulinate <=> Porphobilinogen + 2 H2O (R00036, EC 4.2.1.24). Catalysed by porphobilinogen synthase: G655_27595.
* Porphobilinogen <=> Hydroxymethylbilane. 4 Porphobilinogen + H2O <=> Hydroxymethylbilane + 4 Ammonia (R00084, EC 2.5.1.61). Catalysed by hydroxymethylbilane synthase: hemC (G655_27685).
* Hydroxymethylbilane <=> Uroporphyrinogen III. Hydroxymethylbilane <=> Uroporphyrinogen III + H2O (R03165, EC 4.2.1.75). Catalysed by uroporphyrinogen-III synthase: G655_27680.
* Uroporphyrinogen III <=> Precorrin 2. 2 S-Adenosyl-L-methionine + Uroporphyrinogen III <=> 2 S-Adenosyl-L-homocysteine + Precorrin 2 (R03194, EC 2.1.1.107). Catalysed by uroporphyrin-III C-methyltransferase / precorrin-2 dehydrogenase / sirohydrochlorin ferrochelatase: G655_11945; uroporphyrin-III C-methyltransferase: G655_02575, G655_16275; uroporphyrin-III C-methyltransferase: G655_27675.
* Precorrin 2 <=> Sirohydrochlorin. Precorrin 2 + NAD+ <=> Sirohydrochlorin + NADH + H+ (R03947, EC 1.3.1.76). Catalysed by uroporphyrin-III C-methyltransferase / precorrin-2 dehydrogenase / sirohydrochlorin ferrochelatase: G655_11945.
* Isocitrate <=> Glyoxylate. Isocitrate <=> Succinate + Glyoxylate (R00479, EC 4.1.3.1). Catalysed by isocitrate/methylisocitrate lyase: G655_11825.
* 3-Phospho-D-glycerate <=> 3-Phosphonooxypyruvate. 3-Phospho-D-glycerate + NAD+ <=> 3-Phosphonooxypyruvate + NADH + H+ (R01513, EC 1.1.1.95). Catalysed by D-3-phosphoglycerate dehydrogenase / 2-oxoglutarate reductase: G655_01595.
* D-Glyceraldehyde 3-phosphate <=> 3-Phospho-D-glycerate. D-Glyceraldehyde 3-phosphate + NADP+ + H2O <=> 3-Phospho-D-glycerate + NADPH + H+ (R01058, EC 1.2.1.9). Catalysed by glyceraldehyde-3-phosphate dehydrogenase (NADP+): G655_13435.
* D-Ribose 5-phosphate <=> 5-Phospho-alpha-D-ribose 1-diphosphate. ATP + D-Ribose 5-phosphate <=> AMP + 5-Phospho-alpha-D-ribose 1-diphosphate (R01049, EC 2.7.6.1). Catalysed by ribose-phosphate pyrophosphokinase: G655_24630.
* L-Serine <=> O-Acetyl-L-serine. L-Serine + Acetyl-CoA <=> O-Acetyl-L-serine + CoA (R00586, EC 2.3.1.30). Catalysed by serine O-acetyltransferase: G655_05625.
* L-Serine <=> 5,10-Methylenetetrahydromethanopterin. L-Serine + 5,6,7,8-Tetrahydromethanopterin <=> 5,10-Methylenetetrahydromethanopterin + Glycine + H2O (R09099, EC 2.1.2.1). Catalysed by glycine hydroxymethyltransferase: G655_12820, glyA, G655_28480.
* 2-Phospho-D-glycerate <=> 3-Phospho-D-glycerate (R01518, EC 5.4.2.12). Catalysed by 2,3-bisphosphoglycerate-independent phosphoglycerate mutase: G655_27005.
* 6-Phospho-D-gluconate <=> 6-Phospho-2-dehydro-D-gluconate. 6-Phospho-D-gluconate + NAD+ <=> 6-Phospho-2-dehydro-D-gluconate + NADH + H+ (R02032, EC 1.1.1.43). Catalysed by phosphogluconate 2-dehydrogenase: G655_13725.
* 6-Phospho-D-gluconate <=> 6-Phospho-2-dehydro-D-gluconate. 6-Phospho-D-gluconate + NADP+ <=> 6-Phospho-2-dehydro-D-gluconate + NADPH + H+ (R02034, EC 1.1.1.43). Catalysed by phosphogluconate 2-dehydrogenase: G655_13725.
* alpha-D-Glucose 6-phosphate <=> beta-D-Fructose 6-phosphate (R02740, EC 5.3.1.9). Catalysed by glucose-6-phosphate isomerase: pgi.
* Toluate <=> cis-1,2-Dihydroxy-4-methylcyclohexa-3,5-diene-1-carboxylate. Toluate + Oxygen + NADPH + H+ <=> cis-1,2-Dihydroxy-4-methylcyclohexa-3,5-diene-1-carboxylate + NADP+ (R05291, EC 1.14.12.-). Catalysed by benzoate/toluate 1,2-dioxygenase subunit alpha: G655_12435; benzoate/toluate 1,2-dioxygenase subunit beta: G655_12440; benzoate/toluate 1,2-dioxygenase reductase component: G655_12445.
* cis-1,2-Dihydroxy-4-methylcyclohexa-3,5-diene-1-carboxylate <=> 4-Methylcatechol. cis-1,2-Dihydroxy-4-methylcyclohexa-3,5-diene-1-carboxylate + NADP+ <=> 4-Methylcatechol + CO2 + NADPH + H+ (R05293, EC 1.3.1.67). Catalysed by dihydroxycyclohexadiene carboxylate dehydrogenase: benD.
* Homogentisate <=> 4-Maleylacetoacetate. Homogentisate + Oxygen <=> 4-Maleylacetoacetate (R02519, EC 1.13.11.5). Catalysed by homogentisate 1,2-dioxygenase: G655_15060.
* 4-Maleylacetoacetate <=> 4-Fumarylacetoacetate (R03181, EC 5.2.1.2). Catalysed by maleylacetoacetate isomerase: G655_12665, G655_15070.
* 2,5-Dihydroxybenzoate <=> Maleylpyruvate. 2,5-Dihydroxybenzoate + Oxygen <=> Maleylpyruvate (R02656, EC 1.13.11.4). Catalysed by gentisate 1,2-dioxygenase: G655_12680.
* 3-Fumarylpyruvate <=> Fumarate + Pyruvate. 3-Fumarylpyruvate + H2O <=> Fumarate + Pyruvate (R01085, EC 3.7.1.20). Catalysed by fumarylpyruvate hydrolase: G655_12675.
* 4-Hydroxybenzoate <=> Phenol. 4-Hydroxybenzoate <=> Phenol + CO2 (R01238, EC 4.1.1.61). Catalysed by flavin prenyltransferase: G655_04585.
* 3,4-Dihydroxybenzoate <=> 3-Carboxy-cis,cis-muconate. 3,4-Dihydroxybenzoate + Oxygen <=> 3-Carboxy-cis,cis-muconate (R01631, EC 1.13.11.3). Catalysed by protocatechuate 3,4-dioxygenase, alpha subunit: G655_00785; protocatechuate 3,4-dioxygenase, beta subunit: G655_00780.
* Formate <=> CO2. Formate + NAD+ <=> H+ + CO2 + NADH (R00519, EC 1.17.1.9). Catalysed by formate dehydrogenase major subunit: G655_25380, G655_25385; formate dehydrogenase iron-sulfur subunit: G655_25375; formate dehydrogenase subunit gamma: G655_25370.
* 4-Hydroxybenzoate <=> 3,4-Dihydroxybenzoate. 4-Hydroxybenzoate + Oxygen + NADPH + H+ <=> 3,4-Dihydroxybenzoate + NADP+ + H2O (R01298, EC 1.14.13.2). Catalysed by p-hydroxybenzoate 3-monooxygenase: G655_01225.
* 4-Hydroxybenzoate <=> 4-Hydroxybenzoyl-CoA. 4-Hydroxybenzoyl-CoA + H2O <=> 4-Hydroxybenzoate + CoA (R01301, EC 3.1.2.23). Catalysed by 4-hydroxybenzoyl-CoA thioesterase: G655_20505.
* Benzoate <=> (1R,6S)-1,6-Dihydroxycyclohexa-2,4-diene-1-carboxylate. Benzoate + NADPH + H+ + Oxygen <=> (1R,6S)-1,6-Dihydroxycyclohexa-2,4-diene-1-carboxylate + NADP+ (R05622, EC 1.14.12.10). Catalysed by benzoate/toluate 1,2-dioxygenase subunit alpha: G655_12435; benzoate/toluate 1,2-dioxygenase subunit beta: G655_12440; benzoate/toluate 1,2-dioxygenase reductase component: G655_12445.
* Formaldehyde <=> Formate. Formaldehyde + NAD+ + H2O <=> Formate + NADH + H+ (R00604, EC 1.2.1.46). Catalysed by glutathione-independent formaldehyde dehydrogenase: G655_28510.
* S-(Hydroxymethyl)glutathione <=> S-Formylglutathione. S-(Hydroxymethyl)glutathione + NAD+ <=> S-Formylglutathione + NADH + H+ (R06983, EC 1.1.1.284). Catalysed by S-(hydroxymethyl)glutathione dehydrogenase / alcohol dehydrogenase: G655_06650.
* S-Formylglutathione <=> Formate. S-Formylglutathione + H2O <=> Formate + Glutathione (R00527, EC 3.1.2.12). Catalysed by S-formylglutathione hydrolase: G655_06655.
* D-Gluconic acid <=> 6-Phospho-D-gluconate. ATP + D-Gluconic acid <=> ADP + 6-Phospho-D-gluconate (R01737, EC 2.7.1.12). Catalysed by gluconokinase: G655_13450.
* D-Gluconic acid <=> 2-Keto-D-gluconic acid. D-Gluconic acid + NADP+ <=> 2-Keto-D-gluconic acid + NADPH + H+ (R01739, EC 1.1.1.215). Catalysed by glyoxylate/hydroxypyruvate/2-ketogluconate reductase: G655_05215.
* 2-Keto-D-gluconic acid <=> 6-Phospho-2-dehydro-D-gluconate. ATP + 2-Keto-D-gluconic acid <=> ADP + 6-Phospho-2-dehydro-D-gluconate (R02658, EC 2.7.1.13). Catalysed by dehydrogluconokinase: G655_13735.
* D-Gluconic acid <=> 2-Keto-D-gluconic acid. D-Gluconic acid + FAD <=> 2-Keto-D-gluconic acid + FADH2 (R01741, EC 1.1.99.3). Catalysed by gluconate 2-dehydrogenase alpha chain: G655_13715; gluconate 2-dehydrogenase gamma chain: G655_13720; gluconate 2-dehydrogenase (acceptor) , cytochrome c subunit: G655_13710.
* L-Aspartate 4-semialdehyde <=> (2S,4S)-4-Hydroxy-2,3,4,5-tetrahydrodipicolinate. L-Aspartate 4-semialdehyde + Pyruvate <=> (2S,4S)-4-Hydroxy-2,3,4,5-tetrahydrodipicolinate + H2O (R10147, EC 4.3.3.7). Catalysed by 4-hydroxy-tetrahydrodipicolinate synthase: G655_01100, G655_03740, G655_20250.
* 2-Oxohept-3-enedioate <=> 2,4-Dihydroxyhept-2-enedioate. 2-Oxohept-3-enedioate + H2O <=> 2,4-Dihydroxyhept-2-enedioate (R04132, EC 4.2.1.-). Catalysed by 2-oxo-hept-3-ene-1,7-dioate hydratase: G655_04065.
* 3-Hydroxypimeloyl-CoA <=> 3-Oxopimeloyl-CoA. 3-Hydroxypimeloyl-CoA + NAD+ <=> 3-Oxopimeloyl-CoA + NADH + H+ (R05305, EC 1.1.1.35). Catalysed by 3-hydroxyacyl-CoA dehydrogenase / enoyl-CoA hydratase / 3-hydroxybutyryl-CoA epimerase: G655_16485; 3-hydroxyacyl-CoA dehydrogenase / enoyl-CoA hydratase / 3-hydroxybutyryl-CoA epimerase / enoyl-CoA isomerase: fadB.
* 3-Oxopimeloyl-CoA <=> Glutaryl-CoA. 3-Oxopimeloyl-CoA + CoA <=> Glutaryl-CoA + Acetyl-CoA (R05586, EC 2.3.1.16). Catalysed by acetyl-CoA acyltransferase: G655_07445, fadA, G655_10095.
* Xanthine <=> Urate. Xanthine + NAD+ + H2O <=> Urate + NADH + H+ (R02103, EC 1.17.1.4). Catalysed by xanthine dehydrogenase YagR molybdenum-binding subunit: G655_15440; xanthine dehydrogenase YagS FAD-binding subunit: G655_15445; xanthine dehydrogenase small subunit: G655_17600; xanthine dehydrogenase large subunit: G655_17605; xanthine dehydrogenase YagT iron-sulfur-binding subunit: G655_15450.
* 5-Hydroxyisourate <=> 5-Hydroxy-2-oxo-4-ureido-2,5-dihydro-1H-imidazole-5-carboxylate. 5-Hydroxyisourate + H2O <=> 5-Hydroxy-2-oxo-4-ureido-2,5-dihydro-1H-imidazole-5-carboxylate (R06601, EC 3.5.2.17). Catalysed by 5-hydroxyisourate hydrolase: G655_17630.
* (S)-Allantoin <=> Allantoate. (S)-Allantoin + H2O <=> Allantoate (R02425, EC 3.5.2.5). Catalysed by allantoinase: G655_17635.
* Allantoate <=> (S)-Ureidoglycolate + Urea. Allantoate + H2O <=> (S)-Ureidoglycolate + Urea (R02422, EC 3.5.3.4). Catalysed by allantoicase: G655_17645.
* Urea <=> HCO3- + Ammonia. Urea + 2 H2O <=> HCO3- + 2 Ammonia (R13420, EC 3.5.1.5). Catalysed by urease subunit alpha: ureC (G655_25675); urease subunit beta: ureB (G655_25670); urease subunit gamma: ureA (G655_25660).
* Ammonia <=> L-Glutamine. ATP + L-Glutamate + Ammonia <=> ADP + Orthophosphate + L-Glutamine (R00253, EC 6.3.1.2). Catalysed by glutamine synthetase: G655_01490, G655_01500, G655_07980, G655_14905, G655_17385, G655_26945, G655_28950, G655_29025.
* (S)-Ureidoglycine <=> (S)-Ureidoglycolate. (S)-Ureidoglycine + H2O <=> (S)-Ureidoglycolate + Ammonia (R05554, EC 3.5.3.26). Catalysed by (S)-ureidoglycine aminohydrolase: G655_19540.
* Acrylic acid <=> Acrylamide. Acrylic acid + Ammonia <=> Acrylamide + H2O (R05551, EC 3.5.1.4). Catalysed by amidase: G655_03890, amiE (G655_07930), G655_21840, G655_22330.
* 3'-Phosphoadenylyl sulfate <=> Adenylyl sulfate. 3'-Phosphoadenylyl sulfate + H2O <=> Adenylyl sulfate + Orthophosphate (R00508, EC 3.1.3.7). Catalysed by 3'(2'), 5'-bisphosphate nucleotidase: G655_27245.
* O-Succinyl-L-homoserine + Hydrogen sulfide <=> L-Homocysteine + Succinate (R01288, EC 2.5.1.-). Catalysed by O-succinylhomoserine sulfhydrylase: G655_09260.

Name of this pathway: Microbial metabolism in diverse environments - Pseudomonas aeruginosa B136-33
KEGG pathway psg01120
